GCF_964246075.1 (pascalaldo/bigg_models_data): Redox Metabolism
Organism: an organism or community that the file does not name
4 reactions and 1 gene.
The model file names no subsystems; reactions are grouped by the subsystem or pathway that their identifiers have in BiGG, VMH, KEGG or MetaCyc, so a group may be only a fragment of its pathway.

reaction | equation | compartment | EC | gene rule | PMID
MYCTR | 2 Mycothiol (reduced) + NADP+ ⇌ H+ + Mycothiol (oxidized - dimer) + NADPH | cytosol | - | - | -
MYCTR2 | Oxidized glutathione + 2 Mycothiol (reduced) → 2 Reduced glutathione + Mycothiol (oxidized - dimer) | cytosol | - | - | -
CMCBTFL | Carboxymycobactin T (R=8 carbon, final carbon is carboxyl group) [cytosol] + Iron (Fe3+) [extracellular space] → Iron(III) chelated carboxymycobactin T (R=8 carbon, final carbon is carboxyl group) [cytosol] | several | - | CLOINNGCF_964246075_04270 | -
CMCBTFU | Iron(III) chelated carboxymycobactin T (R=8 carbon, final carbon is carboxyl group) → Carboxymycobactin T (R=8 carbon, final carbon is carboxyl group) + Iron (Fe3+) + H+ | cytosol | - | CLOINNGCF_964246075_04270 | -